Miscellaneous in Escherichia coli KTE68
Subsystem of AGORA2 Escherichia coli KTE68, a genome-scale metabolic model of Escherichia coli KTE68, version 2.01. It holds 16 reactions and 29 genes.

- ADP + beta-L-Aldose 1-phosphate ⇌ ADP-aldose + phosphate in the cytosol. ADP:alpha-D-aldose-1-phosphate adenylyltransferase, encoded by WP_001090392.1.
- Amide + H2O ⇌ R total + Ammonium in the cytosol. Amide hydrolase, encoded by A1U9_RS00230 or WP_001309894.1.
- 2,3-bisphosphonato-D-glycerate(5-) + ATP + H+ ⇌ ADP + Cyclic 2,3-bisphospho-D-glycerate + phosphate in the cytosol. cyclic 2,3-diphosphoglycerate synthase, encoded by A1U9_RS07025 or WP_001219242.1.
- L-arginine + Glyceraldehyde 3-phosphate ⇌ H+ + L-N2-(2-Carboxyethyl)arginine + phosphate in the cytosol. D-Glyceraldehyde 3-phosphate phosphatase, encoded by A1U9_RS04115 or WP_000357259.1.
- CO2 + H2O ⇌ H+ + Bicarbonate in the cytosol. Carboxylic Acid Dissociation (EC 4.2.1.1), encoded by A1U9_RS17345 or WP_000658644.1 or A1U9_RS25095 or WP_000651599.1.
- Peptidylproline-(Omega=0) ⇌ Peptidylproline-(Omega=180) in the cytosol. Peptidylproline Cis-Trans-Isomerase (EC 5.2.1.8), encoded by WP_000861334.1.
- N-Substituted-Aminoacyl-tRNA + H2O → N-Substituted-Amino-Acid + tRNA in the cytosol. Aminoacyl-tRNA Aminoacylhydrolase (EC 3.1.1.29), encoded by A1U9_RS00895.
- Peptide-2-[3-Carboxy-3-(Methylammonio)Propyl]-L-Histidine + S-Adenosyl-L-homocysteine + H+ ⇌ Peptide-2-(3-Carboxy-3-Aminopropyl)-L-Histidine + S-Adenosyl-L-methionine in the cytosol. S-Adenosyl-L-Methionine:2- (3-Carboxy-3-Aminopropyl)-L-Histidine Methyltransferase (EC 2.1.1.98), encoded by WP_000068693.1.
- 2-Hydroxymethylnaphthalene + NAD+ ⇌ 2-Naphthaldehyde + H+ + NADH in the cytosol. alcohol:NAD+ oxidoreductase, encoded by A1U9_RS25150 or A1U9_RS13980 or A1U9_RS02060 or WP_001058802.1 or WP_000645191.1 or A1U9_RS18895 or WP_001362455.1 or A1U9_RS15895.
- 1-Hydroxymethylnaphthalene + NAD+ ⇌ 1-Naphthaldehyde + H+ + NADH in the cytosol. alcohol:NAD+ oxidoreductase, encoded by A1U9_RS02060 or A1U9_RS13980 or A1U9_RS25150 or A1U9_RS15895 or WP_001362455.1 or A1U9_RS18895 or WP_000645191.1 or WP_001058802.1.
- H2O + Phosphate monoester ⇌ H+ + alcohol + phosphate in the cytosol. Orthophosphoric-monoester phosphohydrolase (alkaline optimum), encoded by WP_000114248.1.
- NAD+ + Peptide diphthamide ⇌ H+ + Nicotinamide + Peptide N-(ADP-D-ribosyl)diphthamide in the cytosol. NAD+:peptide-diphthamide N-(ADP-D-ribosyl)transferase, encoded by A1U9_RS18065 or WP_000477811.1.
- Primary alcohol + NAD+ ⇌ Aldehyde + H+ + NADH in the cytosol. primary_alcohol:NAD+ oxidoreductase, encoded by A1U9_RS25150 or A1U9_RS13980 or A1U9_RS02060 or WP_001058802.1 or A1U9_RS18895 or WP_000645191.1 or WP_001362455.1 or A1U9_RS15895.
- [Acetyl-CoA carboxylase] phosphate + H2O ⇌ [Acetyl-CoA carboxylase] + H+ + phosphate in the cytosol. [Acetyl-CoA carboxylase] phosphate phosphohydrolase, encoded by WP_000482892.1.
- Hydrogen peroxide + methanol → formaldehyde + 2 H2O in the cytosol. Peroxidase (Multiple Substrates) (EC 1.11.1.21, 1.11.1.6, 1.11.1.7), encoded by (A1U9_RS00300 or A1U9_RS12575) or (A1U9_RS00300 or WP_001199143.1).
- Secondary alcohol + NAD+ ⇌ H+ + Ketone + NADH in the cytosol. Secondary_alcohol:NAD+ oxidoreductase, encoded by A1U9_RS13980 or A1U9_RS02060 or A1U9_RS25150 or A1U9_RS15895 or WP_001362455.1 or A1U9_RS18895 or WP_000645191.1 or WP_001058802.1.

Genes: WP_001090392.1, A1U9_RS00230, WP_001309894.1, A1U9_RS07025, WP_001219242.1, A1U9_RS04115, WP_000357259.1, A1U9_RS17345, WP_000658644.1, A1U9_RS25095, WP_000651599.1, WP_000861334.1, A1U9_RS00895, WP_000068693.1, A1U9_RS25150, A1U9_RS13980, A1U9_RS02060, WP_001058802.1, WP_000645191.1, A1U9_RS18895, WP_001362455.1, A1U9_RS15895, WP_000114248.1, A1U9_RS18065, WP_000477811.1, WP_000482892.1, A1U9_RS00300, A1U9_RS12575, WP_001199143.1